One subsystem of 2702.488 (emmamglass/bacterialvaginosis_interactions), a genome-scale metabolic model of Gardnerella vaginalis: 9 reactions and 14 genes.
The model file names no subsystems; reactions are grouped by the subsystem or pathway that their identifiers have in BiGG, VMH, KEGG or MetaCyc, so a group may be only a fragment of its pathway.
The model names genes by KEGG entries, such as gvh:HMPREF9231_0963. These are probably homologs, not this organism's own genes.

reaction | equation | compartment | EC | gene rule | PMID
ARGSS | Citrulline + ATP + L-Aspartate => L-Argininosuccinate + PPi + AMP + 2 H+ | cytosol | 6.3.4.5 | gvh:HMPREF9231_0963 | -
2-(Nomega-L-arginino)succinate arginine-lyase (fumarate-forming) | L-Argininosuccinate <=> L-Arginine + Fumarate | cytosol | 4.3.2.1 | gvh:HMPREF9231_0962 | -
GOGAT | 2 L-Glutamate + NADP <=> 2-Oxoglutarate + L-Glutamine + NADPH + H+ | cytosol | 1.4.1.13 | dps:DP0632 or pho:PH0876 | -
Glutamate Dehydrogenase 2 | H2O + NADP + L-Glutamate <=> NH3 + NADPH + 2-Oxoglutarate + H+ | cytosol | 1.4.1.3, 1.4.1.4 | dps:DP0632 or pho:PH0876 | -
ALT | 2-Oxoglutarate + L-Alanine <=> Pyruvate + L-Glutamate | cytosol | 2.6.1.2 | gvh:HMPREF9231_0108 or gvg:HMPREF0421_20798 | -
Glutamate-Ammonia Ligase | ATP + NH3 + L-Glutamate => ADP + Phosphate + L-Glutamine + H+ | cytosol | 6.3.1.2 | gvg:HMPREF0421_20521 or gvg:HMPREF0421_20432 | -
GLUN | H2O + L-Glutamine => NH3 + L-Glutamate | cytosol | 3.5.1.2, 3.5.1.38, 6.3.5.4 | gvg:HMPREF0421_20758 or gvg:HMPREF0421_20757 or haxi:HAALTHF_04080n | -
2-oxoglutarate-glutamate aminotransferase | 2-Oxoglutarate + L-Aspartate <=> Oxaloacetate + L-Glutamate | cytosol | 2.6.1.1 | gvh:HMPREF9231_1230 or pmut:DPM13_18890 | -
Glucosamine--Fructose-6-Phosphate Aminotransferase (Isomerizing) | L-Glutamine + D-fructose-6-phosphate <=> L-Glutamate + D-Glucosamine phosphate | cytosol | 2.6.1.16 | gvh:HMPREF9231_0647 | -

Subsystem: Alanine, aspartate and glutamate metabolism